modelSCE_BGL (edkerk/pcSecYeastSpecies): Reactions with no subsystem (part 58 of 132)
Organism: Saccharomyces cerevisiae S288C
21256 reactions and 874 genes.

11117. YLR078C Mature (YLR078C_Mature)
   YLR078C => YLR078C_mature  (Golgi)

11118. YLR088W_GPI_the luminal part of the protein is attached to a GPI anchor via a phosphoethanolaminethe luminal part of the protein is attached to a GPI anchor via a phosphoethanolamine_GPIR_complex (YLR088W_GPIRI_sec_GPIR_complex)
   6-O-2-O-((2-aminoethyl)phosphoryl)-alpha-D-mannosyl-(1-2)-{alpha-D-mannosyl-2-O-((2-aminoethyl)phosphoryl)-(1-2)-alpha-D-mannosyl-(1-6)-2-O-((2-aminoethyl)phosphoryl)-alpha-D-mannosyl-(1-4)-alpha-D-glucosaminyl}-O-acyl-1-phosphatidyl-1D-myo-inositol + YLR088W => H2O + YLR088W_GPI_G1  (endoplasmic reticulum)

11119. YLR088W_GPI_removal of the unsaturated acyl chain at the sn-2 position of diacylglycerol to form lyso-GPI_Per1p (YLR088W_GPIRIII_sec_Per1p_complex)
   H2O + YLR088W_GPI_G2 => oleate + YLR088W_GPI_G3  (endoplasmic reticulum)

11120. YLR088W_GPI_C26 saturated acyl chain is transferred to the sn-2 position_Gup1p (YLR088W_GPIRIV_sec_Gup1p_complex)
   hexacosanoyl-CoA + YLR088W_GPI_G3 => H+ + CoA + YLR088W_GPI_G4  (endoplasmic reticulum)

11121. YLR088W_degradation_misfolding_c
   YLR088W_misfolding => YLR088W_subunit  (cytoplasm)

11122. r_YLR088W_subunit_degradation
   770 H2O + 770 ATP + YLR088W_subunit => 770 H+ + 770 phosphate + 35 L-glutamate + 18 L-methionine + 40 L-alanine + 16 L-glutamine + 770 ADP + 18 L-aspartate + 30 L-glycine + 20 L-arginine + 32 L-asparagine + 66 L-serine + 6 L-cysteine + 12 L-histidine + 45 L-isoleucine + 23 L-proline + 27 L-threonine + 15 L-tryptophan + 18 L-tyrosine + 74 L-leucine + 22 L-lysine + 40 L-phenylalanine + 37 L-valine  (cytoplasm)

11123. YLR088W GPI G6 M8 GLNG Golgi N linked glycosylation I sec Och1p complex (YLR088W_GLNG_Golgi_N_linked_glycosylation_I_sec_Och1p_complex)
   GDP-alpha-D-mannose + YLR088W_GPI_G6_M8 => GDP + YLR088W_GPI_G6_M8_GNG_G1  (Golgi)

11124. YLR088W GPI G6 M8 GLNG Golgi N linked glycosylation II sec MPOLI complex (YLR088W_GLNG_Golgi_N_linked_glycosylation_II_sec_MPOLI_complex)
   9 GDP-alpha-D-mannose + YLR088W_GPI_G6_M8_GNG_G1 => 9 GDP + YLR088W_GPI_G6_M8_GNG_G2  (Golgi)

11125. YLR088W GPI G6 M8 GLNG Golgi N linked glycosylation III sec MPoLII complex (YLR088W_GLNG_Golgi_N_linked_glycosylation_III_sec_MPoLII_complex)
   30 GDP-alpha-D-mannose + YLR088W_GPI_G6_M8_GNG_G2 => 30 GDP + YLR088W_GPI_G6_M8_GNG_G3  (Golgi)

11126. YLR088W GPI G6 M8 GLNG Golgi N linked glycosylation II sec Mnn1p Mnn2p Mnn5p complex (YLR088W_GLNG_Golgi_N_linked_glycosylation_II_sec_Mnn1p_Mnn2p_Mnn5p_complex)
   GDP-alpha-D-mannose + YLR088W_GPI_G6_M8_GNG_G3 => GDP + YLR088W_GPI_G6_M8_GNG_G4  (Golgi)

11127. YLR088W_GPI_G6_M8_GNG_G4 Mature (YLR088W_Mature)
   YLR088W_GPI_G6_M8_GNG_G4 => YLR088W_GPI_G6_M8_GNG_G4_mature  (Golgi)

11128. YLR207W_degradation_misfolding_c
   YLR207W_misfolding => YLR207W_subunit  (cytoplasm)

11129. r_YLR207W_subunit_degradation
   1056 H2O + 1056 ATP + YLR207W_subunit => 1056 H+ + 1056 phosphate + 50 L-glutamate + 24 L-methionine + 68 L-alanine + 53 L-glutamine + 1056 ADP + 42 L-aspartate + 44 L-glycine + 40 L-arginine + 53 L-asparagine + 58 L-serine + 5 L-cysteine + 22 L-histidine + 47 L-isoleucine + 30 L-proline + 38 L-threonine + 13 L-tryptophan + 48 L-tyrosine + 69 L-leucine + 41 L-lysine + 35 L-phenylalanine + 34 L-valine  (cytoplasm)

11130. YLR207W M8 GLNG Golgi N linked glycosylation I sec Och1p complex (YLR207W_GLNG_Golgi_N_linked_glycosylation_I_sec_Och1p_complex)
   5 GDP-alpha-D-mannose + YLR207W_M8 => 5 GDP + YLR207W_M8_GNG_G1  (Golgi)

11131. YLR207W M8 GLNG Golgi N linked glycosylation II sec MPOLI complex (YLR207W_GLNG_Golgi_N_linked_glycosylation_II_sec_MPOLI_complex)
   45 GDP-alpha-D-mannose + YLR207W_M8_GNG_G1 => 45 GDP + YLR207W_M8_GNG_G2  (Golgi)

11132. YLR207W M8 GLNG Golgi N linked glycosylation III sec MPoLII complex (YLR207W_GLNG_Golgi_N_linked_glycosylation_III_sec_MPoLII_complex)
   150 GDP-alpha-D-mannose + YLR207W_M8_GNG_G2 => 150 GDP + YLR207W_M8_GNG_G3  (Golgi)

11133. YLR207W M8 GLNG Golgi N linked glycosylation II sec Mnn1p Mnn2p Mnn5p complex (YLR207W_GLNG_Golgi_N_linked_glycosylation_II_sec_Mnn1p_Mnn2p_Mnn5p_complex)
   5 GDP-alpha-D-mannose + YLR207W_M8_GNG_G3 => 5 GDP + YLR207W_M8_GNG_G4  (Golgi)

11134. YLR207W_M8_GNG_G4 Mature (YLR207W_Mature)
   YLR207W_M8_GNG_G4 => YLR207W_M8_GNG_G4_mature  (Golgi)

11135. YLR378C ERAD misfold sec Kar2p complex (YLR378C_misfold_ERAD_sec_Kar2p_complex)
   12 H2O + 12 ATP + YLR378C => 12 H+ + 12 phosphate + 12 ADP + YLR378C_misf  (endoplasmic reticulum)

11136. YLR378C_ERAD2B
   YLR378C_misf => YLR378C_misf_G1  (endoplasmic reticulum)

11137. YLR378C_ER no real function3 (YLR378C_ERAD3B)
   YLR378C_misf_G1 => YLR378C_misf_G2  (endoplasmic reticulum)

11138. YLR378C_ER no real function4 (YLR378C_ERAD4B)
   YLR378C_misf_G2 => YLR378C_misf_G3  (endoplasmic reticulum)

11139. YLR378C_GPImisfoldII (YLR378C_ERAD5B)
   YLR378C_misf_G3 => YLR378C_misf_G4  (endoplasmic reticulum)

11140. YLR378C sec Cue1p Ubc6p Ubc7p Hrd1p Hrd3p Der1p complex (YLR378C_ERADM_sec_Cue1p_Ubc6p_Ubc7p_Hrd1p_Hrd3p_Der1p_complex)
   YLR378C_misf_G4 => YLR378C_misf_G5  (endoplasmic reticulum)

11141. YLR378C_ERADM2_sec_Cue1p_Ubc6p_Ubc7p_Doa10p_complex
   YLR378C_misf_G4 => YLR378C_misf_G5  (endoplasmic reticulum)

11142. YLR378C_cycle_accumulation
   YLR378C_misf => YLR378C_misf2  (endoplasmic reticulum)

11143. YLR378C cycle accumulation sec acc kar2p complex (YLR378C_cycle_accumulation_sec_acc_Kar2p_complex)
   120 H2O + 120 ATP + YLR378C_misf2 => 120 H+ + 120 phosphate + 120 ADP + YLR378C_misfolding_acc  (endoplasmic reticulum)

11144. YLR378C ERAD sec Dsk2p Rad23p Uba1p complex (YLR378C_ERAD7C_sec_Dsk2p_Rad23p_Uba1p_complex)
   YLR378C_misf_G6 => YLR378C_misfolding  (cytoplasm)

11145. YLR378C_degradation_misfolding_c
   YLR378C_misfolding => YLR378C_subunit  (cytoplasm)

11146. r_YLR378C_subunit_degradation
   624 H2O + 624 ATP + YLR378C_subunit => 624 H+ + 624 phosphate + 19 L-glutamate + 15 L-methionine + 34 L-alanine + 23 L-glutamine + 624 ADP + 11 L-aspartate + 40 L-glycine + 19 L-arginine + 13 L-asparagine + 36 L-serine + 3 L-cysteine + L-histidine + 47 L-isoleucine + 24 L-proline + 30 L-threonine + 5 L-tryptophan + 18 L-tyrosine + 66 L-leucine + 22 L-lysine + 29 L-phenylalanine + 26 L-valine  (cytoplasm)

11147. YLR378C_COPII_TransM_ERGL1B_sec_Sec12p_Sar1p_Sec23p_Sec24p_Bet1p_Bos1p_complex Pre budding complex forming for soluble proteins (YLR378C_COPII_TransM_ERGL1B_sec_Sec12p_Sar1p_Sec23p_Sec24p_Bet1p_Bos1p_complex)
   H2O + GTP + YLR378C => H+ + phosphate + GDP + YLR378C_COP_coated  (endoplasmic reticulum)

11148. YLR378C Mature (YLR378C_Mature)
   YLR378C => YLR378C_mature  (Golgi)

11149. YLR459W_GPI_the luminal part of the protein is attached to a GPI anchor via a phosphoethanolaminethe luminal part of the protein is attached to a GPI anchor via a phosphoethanolamine_GPIR_complex (YLR459W_GPIRI_sec_GPIR_complex)
   6-O-2-O-((2-aminoethyl)phosphoryl)-alpha-D-mannosyl-(1-2)-{alpha-D-mannosyl-2-O-((2-aminoethyl)phosphoryl)-(1-2)-alpha-D-mannosyl-(1-6)-2-O-((2-aminoethyl)phosphoryl)-alpha-D-mannosyl-(1-4)-alpha-D-glucosaminyl}-O-acyl-1-phosphatidyl-1D-myo-inositol + YLR459W => H2O + YLR459W_GPI_G1  (endoplasmic reticulum)

11150. YLR459W_GPI_removal of the unsaturated acyl chain at the sn-2 position of diacylglycerol to form lyso-GPI_Per1p (YLR459W_GPIRIII_sec_Per1p_complex)
   H2O + YLR459W_GPI_G2 => oleate + YLR459W_GPI_G3  (endoplasmic reticulum)

11151. YLR459W_GPI_C26 saturated acyl chain is transferred to the sn-2 position_Gup1p (YLR459W_GPIRIV_sec_Gup1p_complex)
   hexacosanoyl-CoA + YLR459W_GPI_G3 => H+ + CoA + YLR459W_GPI_G4  (endoplasmic reticulum)

11152. YLR459W GPI G6 ERAD sec Dsk2p Rad23p Uba1p complex (YLR459W_ERAD7C_sec_Dsk2p_Rad23p_Uba1p_complex)
   YLR459W_GPI_G6_misf_G6 => YLR459W_misfolding  (cytoplasm)

11153. YLR459W_degradation_misfolding_c
   YLR459W_misfolding => YLR459W_subunit  (cytoplasm)

11154. r_YLR459W_subunit_degradation
   484 H2O + 484 ATP + YLR459W_subunit => 484 H+ + 484 phosphate + 7 L-glutamate + 5 L-methionine + 19 L-alanine + 12 L-glutamine + 484 ADP + 7 L-aspartate + 17 L-glycine + 9 L-arginine + 15 L-asparagine + 37 L-serine + 3 L-cysteine + 6 L-histidine + 42 L-isoleucine + 19 L-proline + 14 L-threonine + 8 L-tryptophan + 20 L-tyrosine + 63 L-leucine + 11 L-lysine + 37 L-phenylalanine + 23 L-valine  (cytoplasm)

11155. YLR459W_GPI_G6 Mature (YLR459W_Mature)
   YLR459W_GPI_G6 => YLR459W_GPI_G6_mature  (Golgi)

11156. YML012W ERAD misfold sec Kar2p complex (YML012W_misfold_ERAD_sec_Kar2p_complex)
   5 H2O + 5 ATP + YML012W => 5 H+ + 5 phosphate + 5 ADP + YML012W_misf  (endoplasmic reticulum)

11157. YML012W_ERAD2B
   YML012W_misf => YML012W_misf_G1  (endoplasmic reticulum)

11158. YML012W_ER no real function3 (YML012W_ERAD3B)
   YML012W_misf_G1 => YML012W_misf_G2  (endoplasmic reticulum)

11159. YML012W_ER no real function4 (YML012W_ERAD4B)
   YML012W_misf_G2 => YML012W_misf_G3  (endoplasmic reticulum)

11160. YML012W_GPImisfoldII (YML012W_ERAD5B)
   YML012W_misf_G3 => YML012W_misf_G4  (endoplasmic reticulum)

11161. YML012W sec Cue1p Ubc6p Ubc7p Hrd1p Hrd3p Der1p complex (YML012W_ERADM_sec_Cue1p_Ubc6p_Ubc7p_Hrd1p_Hrd3p_Der1p_complex)
   YML012W_misf_G4 => YML012W_misf_G5  (endoplasmic reticulum)

11162. YML012W_ERADM2_sec_Cue1p_Ubc6p_Ubc7p_Doa10p_complex
   YML012W_misf_G4 => YML012W_misf_G5  (endoplasmic reticulum)

11163. YML012W_cycle_accumulation
   YML012W_misf => YML012W_misf2  (endoplasmic reticulum)

11164. YML012W cycle accumulation sec acc kar2p complex (YML012W_cycle_accumulation_sec_acc_Kar2p_complex)
   50 H2O + 50 ATP + YML012W_misf2 => 50 H+ + 50 phosphate + 50 ADP + YML012W_misfolding_acc  (endoplasmic reticulum)

11165. YML012W ERAD sec Dsk2p Rad23p Uba1p complex (YML012W_ERAD7C_sec_Dsk2p_Rad23p_Uba1p_complex)
   YML012W_misf_G6 => YML012W_misfolding  (cytoplasm)

11166. YML012W_degradation_misfolding_c
   YML012W_misfolding => YML012W_subunit  (cytoplasm)

11167. r_YML012W_subunit_degradation
   248 H2O + 248 ATP + YML012W_subunit => 248 H+ + 248 phosphate + 17 L-glutamate + L-methionine + 12 L-alanine + 6 L-glutamine + 248 ADP + 15 L-aspartate + 9 L-glycine + 18 L-arginine + 11 L-asparagine + 14 L-serine + 2 L-cysteine + 3 L-histidine + 14 L-isoleucine + 3 L-proline + 9 L-threonine + 2 L-tryptophan + 5 L-tyrosine + 15 L-leucine + 9 L-lysine + 9 L-phenylalanine + 18 L-valine  (cytoplasm)

11168. YML012W_COPII_TransM_ERGL1B_sec_Sec12p_Sar1p_Sec23p_Sec24p_Bet1p_Bos1p_complex Pre budding complex forming for soluble proteins (YML012W_COPII_TransM_ERGL1B_sec_Sec12p_Sar1p_Sec23p_Sec24p_Bet1p_Bos1p_complex)
   H2O + GTP + YML012W => H+ + phosphate + GDP + YML012W_COP_coated  (endoplasmic reticulum)

11169. YML012W Mature (YML012W_Mature)
   YML012W => YML012W_mature  (Golgi)

11170. YML013W ERAD misfold sec Kar2p complex (YML013W_misfold_ERAD_sec_Kar2p_complex)
   15 H2O + 15 ATP + YML013W => 15 H+ + 15 phosphate + 15 ADP + YML013W_misf  (endoplasmic reticulum)

11171. YML013W_ERAD2B
   YML013W_misf => YML013W_misf_G1  (endoplasmic reticulum)

11172. YML013W_ER no real function3 (YML013W_ERAD3B)
   YML013W_misf_G1 => YML013W_misf_G2  (endoplasmic reticulum)

11173. YML013W_ER no real function4 (YML013W_ERAD4B)
   YML013W_misf_G2 => YML013W_misf_G3  (endoplasmic reticulum)

11174. YML013W_GPImisfoldII (YML013W_ERAD5B)
   YML013W_misf_G3 => YML013W_misf_G4  (endoplasmic reticulum)

11175. YML013W sec Cue1p Ubc6p Ubc7p Hrd1p Hrd3p Der1p complex (YML013W_ERADM_sec_Cue1p_Ubc6p_Ubc7p_Hrd1p_Hrd3p_Der1p_complex)
   YML013W_misf_G4 => YML013W_misf_G5  (endoplasmic reticulum)

11176. YML013W_ERADM2_sec_Cue1p_Ubc6p_Ubc7p_Doa10p_complex
   YML013W_misf_G4 => YML013W_misf_G5  (endoplasmic reticulum)

11177. YML013W_cycle_accumulation
   YML013W_misf => YML013W_misf2  (endoplasmic reticulum)

11178. YML013W cycle accumulation sec acc kar2p complex (YML013W_cycle_accumulation_sec_acc_Kar2p_complex)
   150 H2O + 150 ATP + YML013W_misf2 => 150 H+ + 150 phosphate + 150 ADP + YML013W_misfolding_acc  (endoplasmic reticulum)

11179. YML013W ERAD sec Dsk2p Rad23p Uba1p complex (YML013W_ERAD7C_sec_Dsk2p_Rad23p_Uba1p_complex)
   YML013W_misf_G6 => YML013W_misfolding  (cytoplasm)

11180. YML013W_degradation_misfolding_c
   YML013W_misfolding => YML013W_subunit  (cytoplasm)

11181. r_YML013W_subunit_degradation
   759 H2O + 759 ATP + YML013W_subunit => 759 H+ + 759 phosphate + 53 L-glutamate + 12 L-methionine + 28 L-alanine + 22 L-glutamine + 759 ADP + 34 L-aspartate + 23 L-glycine + 25 L-arginine + 29 L-asparagine + 40 L-serine + 6 L-cysteine + 14 L-histidine + 33 L-isoleucine + 34 L-proline + 38 L-threonine + 7 L-tryptophan + 12 L-tyrosine + 74 L-leucine + 42 L-lysine + 30 L-phenylalanine + 29 L-valine  (cytoplasm)

11182. YML013W_COPII_TransM_ERGL1B_sec_Sec12p_Sar1p_Sec23p_Sec24p_Bet1p_Bos1p_complex Pre budding complex forming for soluble proteins (YML013W_COPII_TransM_ERGL1B_sec_Sec12p_Sar1p_Sec23p_Sec24p_Bet1p_Bos1p_complex)
   H2O + GTP + YML013W => H+ + phosphate + GDP + YML013W_COP_coated  (endoplasmic reticulum)

11183. YML013W Mature (YML013W_Mature)
   YML013W => YML013W_mature  (Golgi)

11184. YML019W_DSB_PDI_BIP_NEFS_complex Formation of folding complex with Kar2ATP and disulfide bond formation (YML019W_DSB_sec_BIP_NEFS_complex)
   8.325 H2O + 8.325 ATP + YML019W => 8.325 H+ + 8.325 phosphate + 8.325 ADP + YML019W_Kar2ATPcplx  (endoplasmic reticulum)

11185. YML019W DSB ERAD sec Dsk2p Rad23p Uba1p complex (YML019W_ERAD7C_sec_Dsk2p_Rad23p_Uba1p_complex)
   YML019W_DSB_misf_G6 => YML019W_misfolding  (cytoplasm)

11186. YML019W_degradation_misfolding_c
   YML019W_misfolding => YML019W_subunit  (cytoplasm)

11187. r_YML019W_subunit_degradation
   400 H2O + 400 ATP + YML019W_subunit => 400 H+ + 400 phosphate + 10 L-glutamate + 10 L-methionine + 15 L-alanine + 13 L-glutamine + 400 ADP + 11 L-aspartate + 14 L-glycine + 6 L-arginine + 17 L-asparagine + 26 L-serine + 6 L-cysteine + 4 L-histidine + 26 L-isoleucine + 16 L-proline + 13 L-threonine + 3 L-tryptophan + 17 L-tyrosine + 31 L-leucine + 17 L-lysine + 25 L-phenylalanine + 29 L-valine  (cytoplasm)

11188. YML019W_DSB Mature (YML019W_Mature)
   YML019W_DSB => YML019W_DSB_mature  (Golgi)

11189. YML029W ERAD misfold sec Kar2p complex (YML029W_misfold_ERAD_sec_Kar2p_complex)
   21 H2O + 21 ATP + YML029W => 21 H+ + 21 phosphate + 21 ADP + YML029W_misf  (endoplasmic reticulum)

11190. YML029W_ERAD2B
   YML029W_misf => YML029W_misf_G1  (endoplasmic reticulum)

11191. YML029W_ER no real function3 (YML029W_ERAD3B)
   YML029W_misf_G1 => YML029W_misf_G2  (endoplasmic reticulum)

11192. YML029W_ER no real function4 (YML029W_ERAD4B)
   YML029W_misf_G2 => YML029W_misf_G3  (endoplasmic reticulum)

11193. YML029W_GPImisfoldII (YML029W_ERAD5B)
   YML029W_misf_G3 => YML029W_misf_G4  (endoplasmic reticulum)

11194. YML029W sec Cue1p Ubc6p Ubc7p Hrd1p Hrd3p Der1p complex (YML029W_ERADM_sec_Cue1p_Ubc6p_Ubc7p_Hrd1p_Hrd3p_Der1p_complex)
   YML029W_misf_G4 => YML029W_misf_G5  (endoplasmic reticulum)

11195. YML029W_ERADM2_sec_Cue1p_Ubc6p_Ubc7p_Doa10p_complex
   YML029W_misf_G4 => YML029W_misf_G5  (endoplasmic reticulum)

11196. YML029W_cycle_accumulation
   YML029W_misf => YML029W_misf2  (endoplasmic reticulum)

11197. YML029W cycle accumulation sec acc kar2p complex (YML029W_cycle_accumulation_sec_acc_Kar2p_complex)
   210 H2O + 210 ATP + YML029W_misf2 => 210 H+ + 210 phosphate + 210 ADP + YML029W_misfolding_acc  (endoplasmic reticulum)

11198. YML029W ERAD sec Dsk2p Rad23p Uba1p complex (YML029W_ERAD7C_sec_Dsk2p_Rad23p_Uba1p_complex)
   YML029W_misf_G6 => YML029W_misfolding  (cytoplasm)

11199. YML029W_degradation_misfolding_c
   YML029W_misfolding => YML029W_subunit  (cytoplasm)

11200. r_YML029W_subunit_degradation
   1089 H2O + 1089 ATP + YML029W_subunit => 1089 H+ + 1089 phosphate + 65 L-glutamate + 12 L-methionine + 33 L-alanine + 37 L-glutamine + 1089 ADP + 50 L-aspartate + 29 L-glycine + 37 L-arginine + 61 L-asparagine + 68 L-serine + 8 L-cysteine + 19 L-histidine + 70 L-isoleucine + 46 L-proline + 44 L-threonine + 10 L-tryptophan + 34 L-tyrosine + 89 L-leucine + 41 L-lysine + 44 L-phenylalanine + 42 L-valine  (cytoplasm)

11201. YML029W_COPII_TransM_ERGL1B_sec_Sec12p_Sar1p_Sec23p_Sec24p_Bet1p_Bos1p_complex Pre budding complex forming for soluble proteins (YML029W_COPII_TransM_ERGL1B_sec_Sec12p_Sar1p_Sec23p_Sec24p_Bet1p_Bos1p_complex)
   H2O + GTP + YML029W => H+ + phosphate + GDP + YML029W_COP_coated  (endoplasmic reticulum)

11202. YML029W Mature (YML029W_Mature)
   YML029W => YML029W_mature  (Golgi)

11203. YML055W ERAD misfold sec Kar2p complex (YML055W_misfold_ERAD_sec_Kar2p_complex)
   4 H2O + 4 ATP + YML055W => 4 H+ + 4 phosphate + 4 ADP + YML055W_misf  (endoplasmic reticulum)

11204. YML055W_ERAD2B
   YML055W_misf => YML055W_misf_G1  (endoplasmic reticulum)

11205. YML055W_ER no real function3 (YML055W_ERAD3B)
   YML055W_misf_G1 => YML055W_misf_G2  (endoplasmic reticulum)

11206. YML055W_ER no real function4 (YML055W_ERAD4B)
   YML055W_misf_G2 => YML055W_misf_G3  (endoplasmic reticulum)

11207. YML055W_GPImisfoldII (YML055W_ERAD5B)
   YML055W_misf_G3 => YML055W_misf_G4  (endoplasmic reticulum)

11208. YML055W sec Cue1p Ubc6p Ubc7p Hrd1p Hrd3p Der1p complex (YML055W_ERADM_sec_Cue1p_Ubc6p_Ubc7p_Hrd1p_Hrd3p_Der1p_complex)
   YML055W_misf_G4 => YML055W_misf_G5  (endoplasmic reticulum)

11209. YML055W_ERADM2_sec_Cue1p_Ubc6p_Ubc7p_Doa10p_complex
   YML055W_misf_G4 => YML055W_misf_G5  (endoplasmic reticulum)

11210. YML055W_cycle_accumulation
   YML055W_misf => YML055W_misf2  (endoplasmic reticulum)

11211. YML055W cycle accumulation sec acc kar2p complex (YML055W_cycle_accumulation_sec_acc_Kar2p_complex)
   40 H2O + 40 ATP + YML055W_misf2 => 40 H+ + 40 phosphate + 40 ADP + YML055W_misfolding_acc  (endoplasmic reticulum)

11212. YML055W ERAD sec Dsk2p Rad23p Uba1p complex (YML055W_ERAD7C_sec_Dsk2p_Rad23p_Uba1p_complex)
   YML055W_misf_G6 => YML055W_misfolding  (cytoplasm)

11213. YML055W_degradation_misfolding_c
   YML055W_misfolding => YML055W_subunit  (cytoplasm)

11214. r_YML055W_subunit_degradation
   204 H2O + 204 ATP + YML055W_subunit => 204 H+ + 204 phosphate + 14 L-glutamate + L-methionine + 9 L-alanine + 5 L-glutamine + 204 ADP + 5 L-aspartate + 8 L-glycine + 6 L-arginine + 8 L-asparagine + 9 L-serine + L-histidine + 5 L-isoleucine + 2 L-proline + 5 L-threonine + 2 L-tryptophan + 12 L-tyrosine + 19 L-leucine + 21 L-lysine + 12 L-phenylalanine + 14 L-valine  (cytoplasm)

11215. YML055W_COPII_TransM_ERGL1B_sec_Sec12p_Sar1p_Sec23p_Sec24p_Bet1p_Bos1p_complex Pre budding complex forming for soluble proteins (YML055W_COPII_TransM_ERGL1B_sec_Sec12p_Sar1p_Sec23p_Sec24p_Bet1p_Bos1p_complex)
   H2O + GTP + YML055W => H+ + phosphate + GDP + YML055W_COP_coated  (endoplasmic reticulum)

11216. YML055W Mature (YML055W_Mature)
   YML055W => YML055W_mature  (Golgi)

11217. YML077W ERAD misfold sec Kar2p complex (YML077W_misfold_ERAD_sec_Kar2p_complex)
   4 H2O + 4 ATP + YML077W => 4 H+ + 4 phosphate + 4 ADP + YML077W_misf  (endoplasmic reticulum)

11218. YML077W_ERAD2B
   YML077W_misf => YML077W_misf_G1  (endoplasmic reticulum)

11219. YML077W_ER no real function3 (YML077W_ERAD3B)
   YML077W_misf_G1 => YML077W_misf_G2  (endoplasmic reticulum)

11220. YML077W_ER no real function4 (YML077W_ERAD4B)
   YML077W_misf_G2 => YML077W_misf_G3  (endoplasmic reticulum)

11221. YML077W_GPImisfoldII (YML077W_ERAD5B)
   YML077W_misf_G3 => YML077W_misf_G4  (endoplasmic reticulum)

11222. YML077W_Survaliancecplx formation of misfoled protein_Yos9p_Hrd3p_Hrd1p_Usa1p_Der1p (YML077W_ERADL_sec_Cue1p_Ubc6p_Ubc7p_Yos9p_Hrd1p_Hrd3p_Der1p_Usa1p_complex)
   YML077W_misf_G4 => YML077W_misf_G5  (endoplasmic reticulum)

11223. YML077W_cycle_accumulation
   YML077W_misf => YML077W_misf2  (endoplasmic reticulum)

11224. YML077W cycle accumulation sec acc kar2p complex (YML077W_cycle_accumulation_sec_acc_Kar2p_complex)
   40 H2O + 40 ATP + YML077W_misf2 => 40 H+ + 40 phosphate + 40 ADP + YML077W_misfolding_acc  (endoplasmic reticulum)

11225. YML077W ERAD sec Dsk2p Rad23p Uba1p complex (YML077W_ERAD7C_sec_Dsk2p_Rad23p_Uba1p_complex)
   YML077W_misf_G6 => YML077W_misfolding  (cytoplasm)

11226. YML077W_degradation_misfolding_c
   YML077W_misfolding => YML077W_subunit  (cytoplasm)

11227. r_YML077W_subunit_degradation
   206 H2O + 206 ATP + YML077W_subunit => 206 H+ + 206 phosphate + 7 L-glutamate + 5 L-methionine + 6 L-alanine + 8 L-glutamine + 206 ADP + 6 L-aspartate + 8 L-glycine + 8 L-arginine + 12 L-asparagine + 19 L-serine + 3 L-cysteine + 3 L-histidine + 12 L-isoleucine + 2 L-proline + 9 L-threonine + 3 L-tryptophan + 10 L-tyrosine + 13 L-leucine + 9 L-lysine + 9 L-phenylalanine + 8 L-valine  (cytoplasm)

11228. YML077W_s_COPII_normal_ERGL1A_sec_Sec12p_Sar1p_Sec23p_Sec24p_Erv29p_Bet1p_Bos1p_complex Pre budding complex forming for soluble proteins (YML077W_COPII_normal_ERGL1A_sec_Sec12p_Sar1p_Sec23p_Sec24p_Erv29p_Bet1p_Bos1p_complex)
   H2O + GTP + YML077W => H+ + phosphate + GDP + YML077W_COP_coated  (endoplasmic reticulum)

11229. YML077W Mature (YML077W_Mature)
   YML077W => YML077W_mature  (Golgi)

11230. YML077W mature transportFromGolgiToOthercompartment (YML077W_transportFromGolgiToOthercompartment)
   YML077W_mature => YML077W_folding  (Golgi)

11231. YML115C_degradation_misfolding_c
   YML115C_misfolding => YML115C_subunit  (cytoplasm)

11232. r_YML115C_subunit_degradation
   668 H2O + 668 ATP + YML115C_subunit => 668 H+ + 668 phosphate + 36 L-glutamate + 11 L-methionine + 28 L-alanine + 21 L-glutamine + 668 ADP + 41 L-aspartate + 32 L-glycine + 26 L-arginine + 23 L-asparagine + 41 L-serine + 3 L-cysteine + 14 L-histidine + 32 L-isoleucine + 23 L-proline + 22 L-threonine + 7 L-tryptophan + 26 L-tyrosine + 49 L-leucine + 28 L-lysine + 23 L-phenylalanine + 29 L-valine  (cytoplasm)

11233. YML115C M8 GLNG Golgi N linked glycosylation I sec Och1p complex (YML115C_GLNG_Golgi_N_linked_glycosylation_I_sec_Och1p_complex)
   2 GDP-alpha-D-mannose + YML115C_M8 => 2 GDP + YML115C_M8_GNG_G1  (Golgi)

11234. YML115C M8 GLNG Golgi N linked glycosylation II sec MPOLI complex (YML115C_GLNG_Golgi_N_linked_glycosylation_II_sec_MPOLI_complex)
   18 GDP-alpha-D-mannose + YML115C_M8_GNG_G1 => 18 GDP + YML115C_M8_GNG_G2  (Golgi)

11235. YML115C M8 GLNG Golgi N linked glycosylation III sec MPoLII complex (YML115C_GLNG_Golgi_N_linked_glycosylation_III_sec_MPoLII_complex)
   60 GDP-alpha-D-mannose + YML115C_M8_GNG_G2 => 60 GDP + YML115C_M8_GNG_G3  (Golgi)

11236. YML115C M8 GLNG Golgi N linked glycosylation II sec Mnn1p Mnn2p Mnn5p complex (YML115C_GLNG_Golgi_N_linked_glycosylation_II_sec_Mnn1p_Mnn2p_Mnn5p_complex)
   2 GDP-alpha-D-mannose + YML115C_M8_GNG_G3 => 2 GDP + YML115C_M8_GNG_G4  (Golgi)

11237. YML115C_M8_GNG_G4 Mature (YML115C_Mature)
   YML115C_M8_GNG_G4 => YML115C_M8_GNG_G4_mature  (Golgi)

11238. YMR022W ERAD misfold sec Kar2p complex (YMR022W_misfold_ERAD_sec_Kar2p_complex)
   4 H2O + 4 ATP + YMR022W => 4 H+ + 4 phosphate + 4 ADP + YMR022W_misf  (endoplasmic reticulum)

11239. YMR022W_ERAD2B
   YMR022W_misf => YMR022W_misf_G1  (endoplasmic reticulum)

11240. YMR022W_ER no real function3 (YMR022W_ERAD3B)
   YMR022W_misf_G1 => YMR022W_misf_G2  (endoplasmic reticulum)

11241. YMR022W_ER no real function4 (YMR022W_ERAD4B)
   YMR022W_misf_G2 => YMR022W_misf_G3  (endoplasmic reticulum)

11242. YMR022W_GPImisfoldII (YMR022W_ERAD5B)
   YMR022W_misf_G3 => YMR022W_misf_G4  (endoplasmic reticulum)

11243. YMR022W_Survaliancecplx formation of misfoled protein_Yos9p_Hrd3p_Hrd1p_Usa1p_Der1p (YMR022W_ERADL_sec_Cue1p_Ubc6p_Ubc7p_Yos9p_Hrd1p_Hrd3p_Der1p_Usa1p_complex)
   YMR022W_misf_G4 => YMR022W_misf_G5  (endoplasmic reticulum)

11244. YMR022W_cycle_accumulation
   YMR022W_misf => YMR022W_misf2  (endoplasmic reticulum)

11245. YMR022W cycle accumulation sec acc kar2p complex (YMR022W_cycle_accumulation_sec_acc_Kar2p_complex)
   40 H2O + 40 ATP + YMR022W_misf2 => 40 H+ + 40 phosphate + 40 ADP + YMR022W_misfolding_acc  (endoplasmic reticulum)

11246. YMR022W ERAD sec Dsk2p Rad23p Uba1p complex (YMR022W_ERAD7C_sec_Dsk2p_Rad23p_Uba1p_complex)
   YMR022W_misf_G6 => YMR022W_misfolding  (cytoplasm)

11247. YMR022W_degradation_misfolding_c
   YMR022W_misfolding => YMR022W_subunit  (cytoplasm)

11248. r_YMR022W_subunit_degradation
   214 H2O + 214 ATP + YMR022W_subunit => 214 H+ + 214 phosphate + 12 L-glutamate + 5 L-methionine + 7 L-alanine + 6 L-glutamine + 214 ADP + 9 L-aspartate + 8 L-glycine + 5 L-arginine + 9 L-asparagine + 15 L-serine + 3 L-cysteine + 2 L-histidine + 14 L-isoleucine + 18 L-proline + 4 L-threonine + 3 L-tryptophan + 4 L-tyrosine + 18 L-leucine + 11 L-lysine + 6 L-phenylalanine + 7 L-valine  (cytoplasm)

11249. YMR022W_s_COPII_normal_ERGL1A_sec_Sec12p_Sar1p_Sec23p_Sec24p_Erv29p_Bet1p_Bos1p_complex Pre budding complex forming for soluble proteins (YMR022W_COPII_normal_ERGL1A_sec_Sec12p_Sar1p_Sec23p_Sec24p_Erv29p_Bet1p_Bos1p_complex)
   H2O + GTP + YMR022W => H+ + phosphate + GDP + YMR022W_COP_coated  (endoplasmic reticulum)

11250. YMR022W Mature (YMR022W_Mature)
   YMR022W => YMR022W_mature  (Golgi)

11251. YMR149W ERAD misfold sec Kar2p complex (YMR149W_misfold_ERAD_sec_Kar2p_complex)
   7 H2O + 7 ATP + YMR149W => 7 H+ + 7 phosphate + 7 ADP + YMR149W_misf  (endoplasmic reticulum)

11252. YMR149W_ERAD2B
   YMR149W_misf => YMR149W_misf_G1  (endoplasmic reticulum)

11253. YMR149W_ER no real function3 (YMR149W_ERAD3B)
   YMR149W_misf_G1 => YMR149W_misf_G2  (endoplasmic reticulum)

11254. YMR149W_ER no real function4 (YMR149W_ERAD4B)
   YMR149W_misf_G2 => YMR149W_misf_G3  (endoplasmic reticulum)

11255. YMR149W_GPImisfoldII (YMR149W_ERAD5B)
   YMR149W_misf_G3 => YMR149W_misf_G4  (endoplasmic reticulum)

11256. YMR149W sec Cue1p Ubc6p Ubc7p Hrd1p Hrd3p Der1p complex (YMR149W_ERADM_sec_Cue1p_Ubc6p_Ubc7p_Hrd1p_Hrd3p_Der1p_complex)
   YMR149W_misf_G4 => YMR149W_misf_G5  (endoplasmic reticulum)

11257. YMR149W_ERADM2_sec_Cue1p_Ubc6p_Ubc7p_Doa10p_complex
   YMR149W_misf_G4 => YMR149W_misf_G5  (endoplasmic reticulum)

11258. YMR149W_cycle_accumulation
   YMR149W_misf => YMR149W_misf2  (endoplasmic reticulum)

11259. YMR149W cycle accumulation sec acc kar2p complex (YMR149W_cycle_accumulation_sec_acc_Kar2p_complex)
   70 H2O + 70 ATP + YMR149W_misf2 => 70 H+ + 70 phosphate + 70 ADP + YMR149W_misfolding_acc  (endoplasmic reticulum)

11260. YMR149W ERAD sec Dsk2p Rad23p Uba1p complex (YMR149W_ERAD7C_sec_Dsk2p_Rad23p_Uba1p_complex)
   YMR149W_misf_G6 => YMR149W_misfolding  (cytoplasm)

11261. YMR149W_degradation_misfolding_c
   YMR149W_misfolding => YMR149W_subunit  (cytoplasm)

11262. r_YMR149W_subunit_degradation
   347 H2O + 347 ATP + YMR149W_subunit => 347 H+ + 347 phosphate + 16 L-glutamate + 4 L-methionine + 21 L-alanine + 6 L-glutamine + 347 ADP + 10 L-aspartate + 13 L-glycine + 8 L-arginine + 13 L-asparagine + 19 L-serine + L-cysteine + 5 L-histidine + 28 L-isoleucine + 15 L-proline + 19 L-threonine + L-tryptophan + 7 L-tyrosine + 28 L-leucine + 16 L-lysine + 19 L-phenylalanine + 19 L-valine  (cytoplasm)

11263. YMR149W_COPII_TransM_ERGL1B_sec_Sec12p_Sar1p_Sec23p_Sec24p_Bet1p_Bos1p_complex Pre budding complex forming for soluble proteins (YMR149W_COPII_TransM_ERGL1B_sec_Sec12p_Sar1p_Sec23p_Sec24p_Bet1p_Bos1p_complex)
   H2O + GTP + YMR149W => H+ + phosphate + GDP + YMR149W_COP_coated  (endoplasmic reticulum)

11264. YMR149W Mature (YMR149W_Mature)
   YMR149W => YMR149W_mature  (Golgi)

11265. YMR264W ERAD misfold sec Kar2p complex (YMR264W_misfold_ERAD_sec_Kar2p_complex)
   5 H2O + 5 ATP + YMR264W => 5 H+ + 5 phosphate + 5 ADP + YMR264W_misf  (endoplasmic reticulum)

11266. YMR264W_ERAD2B
   YMR264W_misf => YMR264W_misf_G1  (endoplasmic reticulum)

11267. YMR264W_ER no real function3 (YMR264W_ERAD3B)
   YMR264W_misf_G1 => YMR264W_misf_G2  (endoplasmic reticulum)

11268. YMR264W_ER no real function4 (YMR264W_ERAD4B)
   YMR264W_misf_G2 => YMR264W_misf_G3  (endoplasmic reticulum)

11269. YMR264W_GPImisfoldII (YMR264W_ERAD5B)
   YMR264W_misf_G3 => YMR264W_misf_G4  (endoplasmic reticulum)

11270. YMR264W sec Cue1p Ubc6p Ubc7p Hrd1p Hrd3p Der1p complex (YMR264W_ERADM_sec_Cue1p_Ubc6p_Ubc7p_Hrd1p_Hrd3p_Der1p_complex)
   YMR264W_misf_G4 => YMR264W_misf_G5  (endoplasmic reticulum)

11271. YMR264W_ERADM2_sec_Cue1p_Ubc6p_Ubc7p_Doa10p_complex
   YMR264W_misf_G4 => YMR264W_misf_G5  (endoplasmic reticulum)

11272. YMR264W_cycle_accumulation
   YMR264W_misf => YMR264W_misf2  (endoplasmic reticulum)

11273. YMR264W cycle accumulation sec acc kar2p complex (YMR264W_cycle_accumulation_sec_acc_Kar2p_complex)
   50 H2O + 50 ATP + YMR264W_misf2 => 50 H+ + 50 phosphate + 50 ADP + YMR264W_misfolding_acc  (endoplasmic reticulum)

11274. YMR264W ERAD sec Dsk2p Rad23p Uba1p complex (YMR264W_ERAD7C_sec_Dsk2p_Rad23p_Uba1p_complex)
   YMR264W_misf_G6 => YMR264W_misfolding  (cytoplasm)

11275. YMR264W_degradation_misfolding_c
   YMR264W_misfolding => YMR264W_subunit  (cytoplasm)

11276. r_YMR264W_subunit_degradation
   236 H2O + 236 ATP + YMR264W_subunit => 236 H+ + 236 phosphate + 14 L-glutamate + 5 L-methionine + 13 L-alanine + 11 L-glutamine + 236 ADP + 10 L-aspartate + 13 L-glycine + 13 L-arginine + 16 L-asparagine + 12 L-serine + L-cysteine + 5 L-histidine + 3 L-isoleucine + 10 L-proline + 10 L-threonine + L-tryptophan + 2 L-tyrosine + 18 L-leucine + 8 L-lysine + 8 L-phenylalanine + 10 L-valine  (cytoplasm)

11277. YMR264W_COPII_TransM_ERGL1B_sec_Sec12p_Sar1p_Sec23p_Sec24p_Bet1p_Bos1p_complex Pre budding complex forming for soluble proteins (YMR264W_COPII_TransM_ERGL1B_sec_Sec12p_Sar1p_Sec23p_Sec24p_Bet1p_Bos1p_complex)
   H2O + GTP + YMR264W => H+ + phosphate + GDP + YMR264W_COP_coated  (endoplasmic reticulum)

11278. YMR264W Mature (YMR264W_Mature)
   YMR264W => YMR264W_mature  (Golgi)

11279. YMR276W folding into n (YMR276W_folding_n)
   YMR276W_peptide => YMR276W_folding  (nucleus)

11280. YMR276W Misfolding (YMR276W_misfold_n)
   YMR276W_folding => YMR276W_misfolding  (nucleus)

11281. YMR276W Misfolding (YMR276W_degradation_misfolding_n)
   YMR276W_misfolding => YMR276W_subunit  (nucleus)

11282. Mach_proteasome_complex_formation
   YMR276W_folding [nucleus] + YEL037C_folding [cytoplasm] + YJL001W_folding [cytoplasm] + YOR157C_folding [cytoplasm] + YER094C_folding [cytoplasm] + YER012W_folding [cytoplasm] + YPR103W_folding [cytoplasm] + YBL041W_folding [cytoplasm] + YFR050C_folding [cytoplasm] + YGL011C_folding [cytoplasm] + YML092C_folding [cytoplasm] + YGR135W_folding [cytoplasm] + YOL038W_folding [cytoplasm] + YGR253C_folding [cytoplasm] + YMR314W_folding [cytoplasm] + YOR362C_folding [cytoplasm] + YDL097C_folding [cytoplasm] + YDL147W_folding [cytoplasm] + YDR363W_A_folding [cytoplasm] + YDR427W_folding [cytoplasm] + YER021W_folding [cytoplasm] + YFR004W_folding [cytoplasm] + YFR052W_folding [cytoplasm] + YOR261C_folding [cytoplasm] + YPR108W_folding [cytoplasm] + YKL145W_folding [cytoplasm] + YDL007W_folding [cytoplasm] + YDR394W_folding [cytoplasm] + YOR259C_folding [cytoplasm] + YOR117W_folding [cytoplasm] + YGL048C_folding [cytoplasm] + YHR027C_folding [cytoplasm] + YIL075C_folding [cytoplasm] + YHR200W_folding [cytoplasm] + YLR421C_folding [cytoplasm] + YER143W_folding [cytoplasm] + YFR010W_folding [cytoplasm] + YBR082C_folding [cytoplasm] + YFL007W_folding [cytoplasm] + YGL141W_folding [cytoplasm] + YKL010C_folding [nucleus] + YHL030W_folding [cytoplasm] => Mach_proteasome_complex [cytoplasm]

11283. YNL287W ERAD misfold sec Kar2p complex (YNL287W_misfold_ERAD_sec_Kar2p_complex)
   23 H2O + 23 ATP + YNL287W => 23 H+ + 23 phosphate + 23 ADP + YNL287W_misf  (endoplasmic reticulum)

11284. YNL287W_ERAD2B
   YNL287W_misf => YNL287W_misf_G1  (endoplasmic reticulum)

11285. YNL287W_ER no real function3 (YNL287W_ERAD3B)
   YNL287W_misf_G1 => YNL287W_misf_G2  (endoplasmic reticulum)

11286. YNL287W_ER no real function4 (YNL287W_ERAD4B)
   YNL287W_misf_G2 => YNL287W_misf_G3  (endoplasmic reticulum)

11287. YNL287W_GPImisfoldII (YNL287W_ERAD5B)
   YNL287W_misf_G3 => YNL287W_misf_G4  (endoplasmic reticulum)

11288. YNL287W_Survaliancecplx formation of misfoled protein_Yos9p_Hrd3p_Hrd1p_Usa1p_Der1p (YNL287W_ERADL_sec_Cue1p_Ubc6p_Ubc7p_Yos9p_Hrd1p_Hrd3p_Der1p_Usa1p_complex)
   YNL287W_misf_G4 => YNL287W_misf_G5  (endoplasmic reticulum)

11289. YNL287W_cycle_accumulation
   YNL287W_misf => YNL287W_misf2  (endoplasmic reticulum)

11290. YNL287W cycle accumulation sec acc kar2p complex (YNL287W_cycle_accumulation_sec_acc_Kar2p_complex)
   230 H2O + 230 ATP + YNL287W_misf2 => 230 H+ + 230 phosphate + 230 ADP + YNL287W_misfolding_acc  (endoplasmic reticulum)

11291. YNL287W ERAD sec Dsk2p Rad23p Uba1p complex (YNL287W_ERAD7C_sec_Dsk2p_Rad23p_Uba1p_complex)
   YNL287W_misf_G6 => YNL287W_misfolding  (cytoplasm)

11292. YNL287W_degradation_misfolding_c
   YNL287W_misfolding => YNL287W_subunit  (cytoplasm)

11293. r_YNL287W_subunit_degradation
   1215 H2O + 1215 ATP + YNL287W_subunit => 1215 H+ + 1215 phosphate + 69 L-glutamate + 13 L-methionine + 63 L-alanine + 35 L-glutamine + 1215 ADP + 59 L-aspartate + 25 L-glycine + 35 L-arginine + 58 L-asparagine + 97 L-serine + 11 L-cysteine + 14 L-histidine + 68 L-isoleucine + 34 L-proline + 53 L-threonine + 2 L-tryptophan + 23 L-tyrosine + 111 L-leucine + 59 L-lysine + 49 L-phenylalanine + 58 L-valine  (cytoplasm)

11294. YNL287W_s_COPII_normal_ERGL1A_sec_Sec12p_Sar1p_Sec23p_Sec24p_Erv29p_Bet1p_Bos1p_complex Pre budding complex forming for soluble proteins (YNL287W_COPII_normal_ERGL1A_sec_Sec12p_Sar1p_Sec23p_Sec24p_Erv29p_Bet1p_Bos1p_complex)
   H2O + GTP + YNL287W => H+ + phosphate + GDP + YNL287W_COP_coated  (endoplasmic reticulum)

11295. YNL287W Mature (YNL287W_Mature)
   YNL287W => YNL287W_mature  (Golgi)

11296. YNR006W ERAD misfold sec Kar2p complex (YNR006W_misfold_ERAD_sec_Kar2p_complex)
   16 H2O + 16 ATP + YNR006W => 16 H+ + 16 phosphate + 16 ADP + YNR006W_misf  (endoplasmic reticulum)

11297. YNR006W_ERAD2B
   YNR006W_misf => YNR006W_misf_G1  (endoplasmic reticulum)

11298. YNR006W_ER no real function3 (YNR006W_ERAD3B)
   YNR006W_misf_G1 => YNR006W_misf_G2  (endoplasmic reticulum)

11299. YNR006W_ER no real function4 (YNR006W_ERAD4B)
   YNR006W_misf_G2 => YNR006W_misf_G3  (endoplasmic reticulum)

11300. YNR006W_GPImisfoldII (YNR006W_ERAD5B)
   YNR006W_misf_G3 => YNR006W_misf_G4  (endoplasmic reticulum)

11301. YNR006W_Survaliancecplx formation of misfoled protein_Yos9p_Hrd3p_Hrd1p_Usa1p_Der1p (YNR006W_ERADL_sec_Cue1p_Ubc6p_Ubc7p_Yos9p_Hrd1p_Hrd3p_Der1p_Usa1p_complex)
   YNR006W_misf_G4 => YNR006W_misf_G5  (endoplasmic reticulum)

11302. YNR006W_cycle_accumulation
   YNR006W_misf => YNR006W_misf2  (endoplasmic reticulum)

11303. YNR006W cycle accumulation sec acc kar2p complex (YNR006W_cycle_accumulation_sec_acc_Kar2p_complex)
   160 H2O + 160 ATP + YNR006W_misf2 => 160 H+ + 160 phosphate + 160 ADP + YNR006W_misfolding_acc  (endoplasmic reticulum)

11304. YNR006W ERAD sec Dsk2p Rad23p Uba1p complex (YNR006W_ERAD7C_sec_Dsk2p_Rad23p_Uba1p_complex)
   YNR006W_misf_G6 => YNR006W_misfolding  (cytoplasm)

11305. YNR006W_degradation_misfolding_c
   YNR006W_misfolding => YNR006W_subunit  (cytoplasm)

11306. r_YNR006W_subunit_degradation
   808 H2O + 808 ATP + YNR006W_subunit => 808 H+ + 808 phosphate + 64 L-glutamate + 12 L-methionine + 30 L-alanine + 40 L-glutamine + 808 ADP + 39 L-aspartate + 11 L-glycine + 33 L-arginine + 30 L-asparagine + 68 L-serine + 10 L-cysteine + 12 L-histidine + 37 L-isoleucine + 48 L-proline + 27 L-threonine + 2 L-tryptophan + 19 L-tyrosine + 52 L-leucine + 47 L-lysine + 12 L-phenylalanine + 30 L-valine  (cytoplasm)

11307. YNR006W_s_COPII_normal_ERGL1A_sec_Sec12p_Sar1p_Sec23p_Sec24p_Erv29p_Bet1p_Bos1p_complex Pre budding complex forming for soluble proteins (YNR006W_COPII_normal_ERGL1A_sec_Sec12p_Sar1p_Sec23p_Sec24p_Erv29p_Bet1p_Bos1p_complex)
   H2O + GTP + YNR006W => H+ + phosphate + GDP + YNR006W_COP_coated  (endoplasmic reticulum)

11308. YNR006W Mature (YNR006W_Mature)
   YNR006W => YNR006W_mature  (Golgi)

11309. YNR026C_degradation_misfolding_c
   YNR026C_misfolding => YNR026C_subunit  (cytoplasm)

11310. r_YNR026C_subunit_degradation
   585 H2O + 585 ATP + YNR026C_subunit => 585 H+ + 585 phosphate + 22 L-glutamate + 7 L-methionine + 28 L-alanine + 8 L-glutamine + 585 ADP + 33 L-aspartate + 26 L-glycine + 10 L-arginine + 28 L-asparagine + 45 L-serine + 3 L-cysteine + 11 L-histidine + 39 L-isoleucine + 9 L-proline + 41 L-threonine + L-tryptophan + 11 L-tyrosine + 36 L-leucine + 39 L-lysine + 21 L-phenylalanine + 33 L-valine  (cytoplasm)

11311. YNR026C M8 GLNG Golgi N linked glycosylation I sec Och1p complex (YNR026C_GLNG_Golgi_N_linked_glycosylation_I_sec_Och1p_complex)
   2 GDP-alpha-D-mannose + YNR026C_M8 => 2 GDP + YNR026C_M8_GNG_G1  (Golgi)

11312. YNR026C M8 GLNG Golgi N linked glycosylation II sec MPOLI complex (YNR026C_GLNG_Golgi_N_linked_glycosylation_II_sec_MPOLI_complex)
   18 GDP-alpha-D-mannose + YNR026C_M8_GNG_G1 => 18 GDP + YNR026C_M8_GNG_G2  (Golgi)

11313. YNR026C M8 GLNG Golgi N linked glycosylation III sec MPoLII complex (YNR026C_GLNG_Golgi_N_linked_glycosylation_III_sec_MPoLII_complex)
   60 GDP-alpha-D-mannose + YNR026C_M8_GNG_G2 => 60 GDP + YNR026C_M8_GNG_G3  (Golgi)

11314. YNR026C M8 GLNG Golgi N linked glycosylation II sec Mnn1p Mnn2p Mnn5p complex (YNR026C_GLNG_Golgi_N_linked_glycosylation_II_sec_Mnn1p_Mnn2p_Mnn5p_complex)
   2 GDP-alpha-D-mannose + YNR026C_M8_GNG_G3 => 2 GDP + YNR026C_M8_GNG_G4  (Golgi)

11315. YNR026C_M8_GNG_G4 Mature (YNR026C_Mature)
   YNR026C_M8_GNG_G4 => YNR026C_M8_GNG_G4_mature  (Golgi)

11316. YOL013C ERAD misfold sec Kar2p complex (YOL013C_misfold_ERAD_sec_Kar2p_complex)
   14 H2O + 14 ATP + YOL013C => 14 H+ + 14 phosphate + 14 ADP + YOL013C_misf  (endoplasmic reticulum)

11317. YOL013C_ERAD2B
   YOL013C_misf => YOL013C_misf_G1  (endoplasmic reticulum)

11318. YOL013C_ER no real function3 (YOL013C_ERAD3B)
   YOL013C_misf_G1 => YOL013C_misf_G2  (endoplasmic reticulum)

11319. YOL013C_ER no real function4 (YOL013C_ERAD4B)
   YOL013C_misf_G2 => YOL013C_misf_G3  (endoplasmic reticulum)

11320. YOL013C_GPImisfoldII (YOL013C_ERAD5B)
   YOL013C_misf_G3 => YOL013C_misf_G4  (endoplasmic reticulum)